One subsystem of EMBL GEMs Bifidobacterium longum NCC2705, a genome-scale metabolic model of Bifidobacterium longum NCC2705: 6 reactions and 9 genes.
The model file names no subsystems; reactions are grouped by the subsystem or pathway that their identifiers have in BiGG, VMH, KEGG or MetaCyc, so a group may be only a fragment of its pathway.

1. Glycerate kinase, EC 2.7.1.31
   ATP + (R)-Glycerate -> D-Glycerate 2-phosphate + ADP + H+  (cytosol)
   Genes: NP_696022.1

2. Phosphoglycerate dehydrogenase, EC 1.1.1.95
   3-Phospho-D-glycerate + Nicotinamide adenine dinucleotide -> 3-Phosphohydroxypyruvate + H+ + Nicotinamide adenine dinucleotide - reduced  (cytosol)
   Genes: NP_696477.1 or NP_696723.1

3. Phosphoserine transaminase, EC 2.6.1.52
   3-Phosphohydroxypyruvate + L-Glutamate -> 2-Oxoglutarate + O-Phospho-L-serine  (cytosol)
   Genes: NP_696810.1

4. Phosphoserine phosphatase (L-serine), EC 3.1.3.3
   H2O + O-Phospho-L-serine -> Phosphate + L-Serine  (cytosol)
   Genes: NP_696380.1 or NP_696939.1

5. Glycine hydroxymethyltransferase, reversible, EC 2.1.2.1
   L-Serine + 5,6,7,8-Tetrahydrofolate <-> Glycine + H2O + 5,10-Methylenetetrahydrofolate  (cytosol)
   Genes: NP_696204.1

6. L-serine deaminase, EC 4.3.1.19
   L-Serine -> Ammonium + Pyruvate  (cytosol)
   Genes: NP_696189.1 or NP_696683.1

Subsystem: Glycine and Serine Metabolism